Pathway: Polyketide sugar unit biosynthesis - Burkholderia cepacia GG4
KEGG pathway bct00523
Organism: Burkholderia cepacia GG4 (Prokaryotes > Bacteria > Betaproteobacteria > Burkholderia)
Projected from a reference pathway through KEGG orthologs, so not all of it need apply to this organism.
Class: Metabolism > Metabolism of terpenoids and polyketides

dTDP-L-Rha biosynthesis, Glc-1P => dTDP-L-Rha (module M00793, complete in this genome):
(1) D-Glucose 1-phosphate => dTDP-glucose. dTTP + D-Glucose 1-phosphate <=> Diphosphate + dTDP-glucose (R02328, EC 2.7.7.24). Catalysed by glucose-1-phosphate thymidylyltransferase: GEM_2654.
(2) dTDP-glucose => dTDP-4-oxo-6-deoxy-D-glucose. dTDP-glucose <=> dTDP-4-oxo-6-deoxy-D-glucose + H2O (R06513, EC 4.2.1.46). Catalysed by dTDP-glucose 4,6-dehydratase: GEM_2655.
(3) dTDP-4-oxo-6-deoxy-D-glucose <=> dTDP-4-dehydro-beta-L-rhamnose (R06514, EC 5.1.3.13). Catalysed by dTDP-4-dehydrorhamnose 3,5-epimerase: GEM_2653.
(4) dTDP-4-dehydro-beta-L-rhamnose => dTDP-L-rhamnose. dTDP-L-rhamnose + NADP+ <=> dTDP-4-dehydro-beta-L-rhamnose + NADPH + H+ (R02777, EC 1.1.1.133). Catalysed by dTDP-4-dehydrorhamnose reductase: GEM_2652.

Compounds on the reference map, across all species:
D-Glucose 1-phosphate; dTDP-4-dehydro-beta-L-rhamnose; dTDP-glucose; dTDP-6-deoxy-beta-L-talose; dTDP-L-rhamnose; dTDP-4-amino-4,6-dideoxy-D-glucose; dTDP-D-glucuronate; dTDP-3,4-dioxo-2,6-dideoxy-D-glucose; dTDP-D-fucose; dTDP-4-dimethylamino-4,6-dideoxy-5-C-methyl-D-allose; dTDP-4-oxo-5-C-methyl-L-rhamnose; dTDP-4-amino-4,6-dideoxy-5-C-methyl-D-allose; dTDP-4-oxo-6-deoxy-D-glucose; dTDP-3-oxo-6-deoxy-D-glucose; dTDP-3-oxo-4,6-dideoxy-D-glucose; dTDP-3-amino-3,4,6-trideoxy-D-glucose; dTDP-D-desosamine; dTDP-6-deoxy-D-allose; dTDP-3-methyl-4-oxo-2,6-dideoxy-L-allose; dTDP-L-mycarose; Maltol; dTDP-L-megosamine; dTDP-L-olivose; dTDP-L-oleandrose; dTDP-4-oxo-2,6-dideoxy-D-glucose; dTDP-3-amino-3,6-dideoxy-D-glucose; dTDP-4-oxo-6-deoxy-D-allose; dTDP-4-oxo-2,6-dideoxy-L-mannose; dTDP-4-oxo-2,6-dideoxy-D-allose; dTDP-D-mycaminose; dTDP-3-amino-2,3,6-trideoxy-4-keto-D-glucose; dTDP-5-dimethyl-L-lyxose; dTDP-3-oxo-2,6-dideoxy-D-glucose; dTDP-2,6-dideoxy-D-kanosamine; dTDP-D-angolosamine; dTDP-4-oxo-2,3,6-trideoxy-D-glucose; dTDP-4-amino-2,3,4,6-tetradeoxy-D-glucose; dTDP-D-forosamine; dTDP-3-methyl-4-oxo-2,6-dideoxy-D-glucose; dTDP-3-amino-3,6-dideoxy-alpha-D-galactopyranose; dTDP-3-dimethylamino-3,6-dideoxy-alpha-D-galactopyranose; dTDP-3-dehydro-6-deoxy-alpha-D-galactopyranose; dTDP-3-acetamido-3,6-dideoxy-alpha-D-galactopyranose; dTDP-alpha-D-fucofuranose; dTDP-3-O-methyl-4-oxo-2,6-dideoxy-L-mannose; dTDP-3-N,N-dimethylamino-2,3,6-trideoxy-4-keto-D-glucose; dTDP-3-N,N-dimethylamino-4-oxo-2,3,6-trideoxy-L-allose; dTDP-4-hydroxyamino-4,6-dideoxy-alpha-D-glucose; dTDP-4-deoxy-4-thio-alpha-D-digitoxose; dTDP-3-O-methyl-beta-L-rhamnose; dTDP-4-oxo-alpha-D-xylose; dTDP-4-oxo-2-deoxy-alpha-D-pentos-2-ene; dTDP-4-oxo-2-deoxy-beta-L-xylose; dTDP-4-amino-2,4-dideoxy-beta-L-xylose; dTDP-4-methylamino-2,4-dideoxy-beta-L-xylose; dTDP-4-ethylamino-3-O-methyl-2,4-dideoxy-L-threo-pentopyranose; dTDP-3-methyl-4-oxo-alpha-D-ribopyranose; dTDP-madurosamine

Modules complete in this genome:
  dTDP-L-Rha biosynthesis, Glc-1P => dTDP-L-Rha (M00793)

Related pathways:
  Novobiocin biosynthesis; Amino sugar and nucleotide sugar metabolism; Streptomycin biosynthesis
